Haem Degradation in Homo sapiens
Subsystem of S1SBMLmodel (Benjamin-Reyes-S/Microbiome_Knowledge_Graph_Use_Cases), a genome-scale metabolic model of Homo sapiens. It holds 3 reactions and 4 genes.

reaction | equation | compartment | EC | gene rule | PMID
HOXG: HOXG Heme + 3 NADPH + 3 Oxygen --> Globin + Biliverdin + CO + Fe2+ + 3 NADP + 3 H2O | 3 Oxygen + 5 H + 3 NADPH + Heme -> 3 H2O + 3 NADP + Biliverdin + CO + Fe2 | cytosol | 1.14.99.3, 1.14.14.18 | HMOX1 or HMOX2 | -
BILIRED: BILIRED Biliverdin + NADPH + H+ --> Bilirubin + NADP+ | H + NADPH + Biliverdin -> NADP + Bilirubin | cytosol | 1.3.1.24 | BLVRB or BLVRA | -
BILIRED2_MitoCore: BILIRED2 MitoCore Biliverdin + NADH + H+ --> Bilirubin + NAD+ | H + NADH + Biliverdin -> NAD + Bilirubin | cytosol | 1.3.1.24 | BLVRA or BLVRB | -